AGORA2 Finegoldia magna ATCC 53516: Glutamate metabolism
Organism: Finegoldia magna ATCC 53516
4 reactions and 4 genes.

1. glutamate racemase, EC 5.1.1.3
   D-Glutamate ⇌ L-glutamate  (cytosol)
   Genes: 525282.5.613.peg

2. Glutamine Synthetase, EC 6.3.1.2
   ATP + L-glutamate + Ammonium → ADP + L-glutamine + H+ + phosphate  (cytosol)
   Genes: 525282.5.1101_19.peg

3. glutamate dehydrogenase (NAD), EC 1.4.1.4
   L-glutamate + H2O + NAD+ → 2-Oxoglutarate + H+ + NADH + Ammonium  (cytosol)
   Genes: 525282.5.1182_6.peg

4. glutamate dehydrogenase (NADP), EC 1.4.1.4
   L-glutamate + H2O + NADP+ ⇌ 2-Oxoglutarate + H+ + NADPH + Ammonium  (cytosol)
   Genes: 525282.5.1182_2.peg

Genes: 525282.5.1101_19.peg, 525282.5.1182_6.peg, 525282.5.1182_2.peg, 525282.5.613.peg